A KEGG organism pathway
Organism: Pediococcus pentosaceus SL4 (Prokaryotes > Bacteria > Bacilli > Pediococcus)
Derived from the reference map by orthology, which does not show that the pathway is active here.

Reaction sequence 1
1) 5-Phospho-alpha-D-ribose 1-diphosphate + L-Glutamine => 5-Phosphoribosylamine. 5-Phosphoribosylamine + Diphosphate + L-Glutamate <=> L-Glutamine + 5-Phospho-alpha-D-ribose 1-diphosphate + H2O (R01072, EC 2.4.2.14). Catalysed by amidophosphoribosyltransferase: T256_07220.
2) 5-Phosphoribosylamine => 5'-Phosphoribosylglycinamide. ATP + 5-Phosphoribosylamine + Glycine <=> ADP + Orthophosphate + 5'-Phosphoribosylglycinamide (R04144, EC 6.3.4.13). Catalysed by phosphoribosylamine---glycine ligase: T256_07200.
3) 5'-Phosphoribosylglycinamide => 5'-Phosphoribosyl-N-formylglycinamide. 10-Formyltetrahydrofolate + 5'-Phosphoribosylglycinamide <=> Tetrahydrofolate + 5'-Phosphoribosyl-N-formylglycinamide (R04325, EC 2.1.2.2). Catalysed by phosphoribosylglycinamide formyltransferase 1: T256_07210.
4) 5'-Phosphoribosyl-N-formylglycinamide => 2-(Formamido)-N1-(5'-phosphoribosyl)acetamidine. ATP + 5'-Phosphoribosyl-N-formylglycinamide + L-Glutamine + H2O <=> ADP + Orthophosphate + 2-(Formamido)-N1-(5'-phosphoribosyl)acetamidine + L-Glutamate (R04463, EC 6.3.5.3). Catalysed by phosphoribosylformylglycinamidine synthase subunit PurS: T256_07235; phosphoribosylformylglycinamidine synthase subunit PurQ / glutaminase: T256_07230; phosphoribosylformylglycinamidine synthase subunit PurL: T256_07225.
5) 2-(Formamido)-N1-(5'-phosphoribosyl)acetamidine => Aminoimidazole ribotide. ATP + 2-(Formamido)-N1-(5'-phosphoribosyl)acetamidine <=> ADP + Orthophosphate + Aminoimidazole ribotide (R04208, EC 6.3.3.1). Catalysed by phosphoribosylformylglycinamidine cyclo-ligase: T256_07215.
6) Aminoimidazole ribotide => 5-Carboxyamino-1-(5-phospho-D-ribosyl)imidazole. ATP + Aminoimidazole ribotide + HCO3- <=> ADP + Orthophosphate + 5-Carboxyamino-1-(5-phospho-D-ribosyl)imidazole (R07404, EC 6.3.4.18). Catalysed by 5-(carboxyamino)imidazole ribonucleotide synthase: T256_06790, T256_07245.
7) 5-Carboxyamino-1-(5-phospho-D-ribosyl)imidazole <=> 1-(5-Phospho-D-ribosyl)-5-amino-4-imidazolecarboxylate (R07405, EC 5.4.99.18). Catalysed by 5-(carboxyamino)imidazole ribonucleotide mutase: T256_07250.
8) 1-(5-Phospho-D-ribosyl)-5-amino-4-imidazolecarboxylate <=> 1-(5'-Phosphoribosyl)-5-amino-4-(N-succinocarboxamide)-imidazole. ATP + 1-(5-Phospho-D-ribosyl)-5-amino-4-imidazolecarboxylate + L-Aspartate <=> ADP + Orthophosphate + 1-(5'-Phosphoribosyl)-5-amino-4-(N-succinocarboxamide)-imidazole (R04591, EC 6.3.2.6). Catalysed by phosphoribosylaminoimidazole-succinocarboxamide synthase: T256_07240.
9) 1-(5'-Phosphoribosyl)-5-amino-4-(N-succinocarboxamide)-imidazole <=> 1-(5'-Phosphoribosyl)-5-amino-4-imidazolecarboxamide. 1-(5'-Phosphoribosyl)-5-amino-4-(N-succinocarboxamide)-imidazole <=> Fumarate + 1-(5'-Phosphoribosyl)-5-amino-4-imidazolecarboxamide (R04559, EC 4.3.2.2). Catalysed by adenylosuccinate lyase: T256_06145.
10) 1-(5'-Phosphoribosyl)-5-amino-4-imidazolecarboxamide => 1-(5'-Phosphoribosyl)-5-formamido-4-imidazolecarboxamide. 10-Formyltetrahydrofolate + 1-(5'-Phosphoribosyl)-5-amino-4-imidazolecarboxamide <=> Tetrahydrofolate + 1-(5'-Phosphoribosyl)-5-formamido-4-imidazolecarboxamide (R04560, EC 2.1.2.3). Catalysed by phosphoribosylaminoimidazolecarboxamide formyltransferase / IMP cyclohydrolase: purH (T256_07205).
11) 1-(5'-Phosphoribosyl)-5-formamido-4-imidazolecarboxamide <=> IMP. IMP + H2O <=> 1-(5'-Phosphoribosyl)-5-formamido-4-imidazolecarboxamide (R01127, EC 3.5.4.10). Catalysed by phosphoribosylaminoimidazolecarboxamide formyltransferase / IMP cyclohydrolase: purH.

Reaction sequence 2
1) IMP => Xanthosine 5'-phosphate. IMP + NAD+ + H2O <=> Xanthosine 5'-phosphate + NADH + H+ (R01130, EC 1.1.1.205). Catalysed by IMP dehydrogenase: T256_08460.
2) Xanthosine 5'-phosphate => GMP. ATP + Xanthosine 5'-phosphate + Ammonia <=> AMP + Diphosphate + GMP (R01230, EC 6.3.5.2). Catalysed by GMP synthase (glutamine-hydrolysing): T256_02150. Alternatively: ATP + Xanthosine 5'-phosphate + L-Glutamine + H2O <=> AMP + Diphosphate + GMP + L-Glutamate (R01231, EC 6.3.5.2). Catalysed by GMP synthase (glutamine-hydrolysing): T256_02150.
3) GMP <=> GDP. ATP + GMP <=> ADP + GDP (R00332, EC 2.7.4.8). Catalysed by guanylate kinase: T256_02015, T256_04030.
4) GDP <=> GTP. ATP + GDP <=> ADP + GTP (R00330, EC 2.7.4.6). Catalysed by nucleoside-diphosphate kinase: T256_05195, T256_08090.

Reaction sequence 3
1) IMP => N6-(1,2-Dicarboxyethyl)-AMP. GTP + IMP + L-Aspartate <=> GDP + Orthophosphate + N6-(1,2-Dicarboxyethyl)-AMP (R01135, EC 6.3.4.4). Catalysed by adenylosuccinate synthase: T256_06150.
2) N6-(1,2-Dicarboxyethyl)-AMP => AMP. N6-(1,2-Dicarboxyethyl)-AMP <=> Fumarate + AMP (R01083, EC 4.3.2.2). Catalysed by adenylosuccinate lyase: T256_06145.
3) AMP <=> ADP. ATP + AMP <=> 2 ADP (R00127, EC 2.7.4.3). Catalysed by adenylate kinase: T256_06905.
4) ADP <=> ATP. ATP + NDP <=> ADP + Nucleoside triphosphate (R00331, EC 2.7.4.6). Catalysed by nucleoside-diphosphate kinase: T256_05195, T256_08090.

Reaction sequence 4
1) ADP => dADP. dADP + Thioredoxin disulfide + H2O <=> Thioredoxin + ADP (R02017, EC 1.17.4.1). Catalysed by ribonucleoside-diphosphate reductase alpha chain: T256_07350; ribonucleoside-diphosphate reductase beta chain: T256_07355.
2) dADP <=> dATP. ATP + dADP <=> ADP + dATP (R01137, EC 2.7.4.6). Catalysed by nucleoside-diphosphate kinase: T256_05195, T256_08090.
3) New starting compound: GDP => dGDP. dGDP + Thioredoxin disulfide + H2O <=> GDP + Thioredoxin (R02019, EC 1.17.4.1). Catalysed by ribonucleoside-diphosphate reductase alpha chain: T256_07350; ribonucleoside-diphosphate reductase beta chain: T256_07355.
4) dGDP <=> dGTP. ATP + dGDP <=> ADP + dGTP (R01857, EC 2.7.4.6). Catalysed by nucleoside-diphosphate kinase: T256_05195, T256_08090.
5) New starting compound: CDP => dCDP. dCDP + Thioredoxin disulfide + H2O <=> Thioredoxin + CDP (R02024, EC 1.17.4.1). Catalysed by ribonucleoside-diphosphate reductase alpha chain: T256_07350; ribonucleoside-diphosphate reductase beta chain: T256_07355.
6) dCDP => dCTP. ATP + dCDP <=> ADP + dCTP (R02326, EC 2.7.4.6). Catalysed by nucleoside-diphosphate kinase: T256_05195, T256_08090.
7) New starting compound: UDP => dUDP. dUDP + Thioredoxin disulfide + H2O <=> Thioredoxin + UDP (R02018, EC 1.17.4.1). Catalysed by ribonucleoside-diphosphate reductase alpha chain: T256_07350; ribonucleoside-diphosphate reductase beta chain: T256_07355.
8) dUDP => dUTP. ATP + dUDP <=> ADP + dUTP (R02331, EC 2.7.4.6). Catalysed by nucleoside-diphosphate kinase: T256_05195, T256_08090.

Further reactions
* D-Ribose 5-phosphate => 5-Phospho-alpha-D-ribose 1-diphosphate. ATP + D-Ribose 5-phosphate <=> AMP + 5-Phospho-alpha-D-ribose 1-diphosphate (R01049, EC 2.7.6.1). Catalysed by ribose-phosphate pyrophosphokinase: T256_01565, T256_05750.
* 1-(5'-Phosphoribosyl)-5-amino-4-imidazolecarboxamide <=> 5-Amino-4-imidazolecarboxyamide. 1-(5'-Phosphoribosyl)-5-amino-4-imidazolecarboxamide + Diphosphate <=> 5-Amino-4-imidazolecarboxyamide + 5-Phospho-alpha-D-ribose 1-diphosphate (R04378, EC 2.4.2.7). Catalysed by adenine phosphoribosyltransferase: T256_05555.
* Adenine => Hypoxanthine. Adenine + H2O <=> Hypoxanthine + Ammonia (R01244, EC 3.5.4.2). Catalysed by adenine deaminase: T256_02960; adenine deaminase: T256_02950.
* Hypoxanthine => IMP. IMP + Diphosphate <=> Hypoxanthine + 5-Phospho-alpha-D-ribose 1-diphosphate (R01132, EC 2.4.2.8). Catalysed by hypoxanthine phosphoribosyltransferase: T256_07630.
* dAMP <=> dADP. ATP + dAMP <=> ADP + dADP (R01547, EC 2.7.4.3). Catalysed by adenylate kinase: T256_06905.
* AMP <=> Adenine. AMP + Diphosphate <=> Adenine + 5-Phospho-alpha-D-ribose 1-diphosphate (R00190, EC 2.4.2.7). Catalysed by adenine phosphoribosyltransferase: T256_05555.
* Xanthine => Xanthosine 5'-phosphate. Xanthosine 5'-phosphate + Diphosphate <=> Xanthine + 5-Phospho-alpha-D-ribose 1-diphosphate (R02142, EC 2.4.2.22, 2.4.2.8). Catalysed by hypoxanthine phosphoribosyltransferase: T256_07630; xanthine phosphoribosyltransferase: T256_06795.
* Carbamoyl phosphate => HCO3- + Ammonia. ATP + Ammonia + HCO3- <=> ADP + Carbamoyl phosphate + H2O (R00150, EC 2.7.2.2). Catalysed by carbamate kinase: T256_01080, T256_08020.
* P1,P4-Bis(5'-adenosyl)tetraphosphate => ATP. P1,P4-Bis(5'-adenosyl)tetraphosphate + H2O <=> ATP + AMP (R00184, EC 3.6.1.17). Catalysed by bis(5'-nucleosidyl)-tetraphosphatase: T256_02005.
* ATP => dATP. ATP + Formate <=> dATP + CO2 + H2O (R11634, EC 1.1.98.6). Catalysed by ribonucleoside-triphosphate reductase (formate): T256_02845.
* GMP => IMP. IMP + Ammonia + NADP+ <=> GMP + NADPH + H+ (R01134, EC 1.7.1.7). Catalysed by GMP reductase: T256_03205.
* Guanine => GMP. GMP + Diphosphate <=> Guanine + 5-Phospho-alpha-D-ribose 1-diphosphate (R01229, EC 2.4.2.22, 2.4.2.8). Catalysed by hypoxanthine phosphoribosyltransferase: T256_07630; xanthine phosphoribosyltransferase: T256_06795.
* dGTP => dGMP. dGTP + H2O <=> dGMP + Diphosphate (R01855, EC 3.6.1.-). Catalysed by XTP/dITP diphosphohydrolase: T256_06195.
* dGMP <=> dGDP. ATP + dGMP <=> ADP + dGDP (R02090, EC 2.7.4.8). Catalysed by guanylate kinase: T256_02015, T256_04030.
* N6-Succino-2-amino-2'-deoxyadenylate => dZMP. N6-Succino-2-amino-2'-deoxyadenylate <=> dZMP + Fumarate (R12851, EC 4.3.2.2). Catalysed by adenylosuccinate lyase: T256_06145.
* dZMP => dZDP. dZMP + ATP <=> dZDP + ADP (R12852, EC 2.7.4.8). Catalysed by guanylate kinase: T256_02015, T256_04030.
* dZDP => dZTP. dZDP + ATP <=> dZTP + ADP (R12853, EC 2.7.4.6). Catalysed by nucleoside-diphosphate kinase: T256_05195, T256_08090.
* GTP => Guanosine 3'-diphosphate 5'-triphosphate. ATP + GTP <=> AMP + Guanosine 3'-diphosphate 5'-triphosphate (R00429, EC 2.7.6.5). Catalysed by GTP diphosphokinase / guanosine-3',5'-bis(diphosphate) 3'-diphosphatase: T256_05510; GTP pyrophosphokinase: T256_05930, T256_08185.
* Guanosine 3'-diphosphate 5'-triphosphate <=> Guanosine 3',5'-bis(diphosphate). Guanosine 3'-diphosphate 5'-triphosphate + H2O <=> Guanosine 3',5'-bis(diphosphate) + Orthophosphate (R03409, EC 3.6.1.11, 3.6.1.40). Catalysed by exopolyphosphatase / guanosine-5'-triphosphate,3'-diphosphate pyrophosphatase: T256_01390.
* Guanosine 3',5'-bis(diphosphate) <=> GDP. Guanosine 3',5'-bis(diphosphate) + H2O <=> GDP + Diphosphate (R00336, EC 3.1.7.2). Catalysed by GTP diphosphokinase / guanosine-3',5'-bis(diphosphate) 3'-diphosphatase: T256_05510.
* GTP => P1,P4-Bis(5'-guanosyl) tetraphosphate. P1,P4-Bis(5'-guanosyl) tetraphosphate + H2O <=> GTP + GMP (R01232, EC 3.6.1.17). Catalysed by bis(5'-nucleosidyl)-tetraphosphatase: T256_02005.
* GTP => dGTP. GTP + Formate <=> dGTP + CO2 + H2O (R11633, EC 1.1.98.6). Catalysed by ribonucleoside-triphosphate reductase (formate): T256_02845.
* IDP <=> ITP. ATP + IDP <=> ADP + ITP (R00722, EC 2.7.4.6). Catalysed by nucleoside-diphosphate kinase: T256_05195, T256_08090.
* ITP => IMP. ITP + H2O <=> IMP + Diphosphate (R00720, EC 3.6.1.66). Catalysed by XTP/dITP diphosphohydrolase: T256_06195.
* ADP-ribose => D-Ribose 5-phosphate. ADP-ribose + H2O <=> AMP + D-Ribose 5-phosphate (R01054, EC 3.6.1.13, 3.6.1.-). Catalysed by ADP-ribose diphosphatase: T256_05795.
* alpha-D-Ribose 1-phosphate <=> D-Ribose 5-phosphate (R01057, EC 5.4.2.2). Catalysed by phosphoglucomutase: T256_02340.
* P1,P4-Bis(5'-xanthosyl) tetraphosphate => XTP. P1,P4-Bis(5'-xanthosyl) tetraphosphate + H2O <=> XTP + Xanthosine 5'-phosphate (R02805, EC 3.6.1.17). Catalysed by bis(5'-nucleosidyl)-tetraphosphatase: T256_02005.
* XTP => Xanthosine 5'-phosphate. XTP + H2O <=> Xanthosine 5'-phosphate + Diphosphate (R02720, EC 3.6.1.66). Catalysed by XTP/dITP diphosphohydrolase: T256_06195.
* dIDP <=> dITP. ATP + dIDP <=> ADP + dITP (R03530, EC 2.7.4.6). Catalysed by nucleoside-diphosphate kinase: T256_05195, T256_08090.
* dITP => 2'-Deoxyinosine 5'-phosphate. dITP + H2O <=> 2'-Deoxyinosine 5'-phosphate + Diphosphate (R03531, EC 3.6.1.66). Catalysed by XTP/dITP diphosphohydrolase: T256_06195.

The pathway described above: Purine metabolism - Pediococcus pentosaceus SL4
KEGG pathway ppen00230
Class: Metabolism > Nucleotide metabolism

Modules complete in this genome
* De novo purine biosynthesis, PRPP + glutamine => IMP (M00048)
* Adenine ribonucleotide biosynthesis, IMP => ADP,ATP (M00049)
* Guanine ribonucleotide biosynthesis, IMP => GDP,GTP (M00050)
* Deoxyribonucleotide biosynthesis, ADP/GDP/CDP/UDP => dATP/dGTP/dCTP/dUTP (M00053)
* PRPP biosynthesis, ribose-5P => PRPP (M00005)
